Organism: Saccharomyces cerevisiae S288C
Source: YMDB

Reactions of these enzymes among the pathway's metabolites:
1. PA(15:0/15:1(11Z)) + Hydrogen Ion + Cytidine triphosphate => Pyrophosphate + CDP-DG(15:0/15:1(11Z)); enzyme: Phosphatidate cytidylyltransferase (CDS1), Phosphatidate cytidylyltransferase, mitochondrial (TAM41)
2. CDP-DG(15:0/15:1(11Z)) + Glycerol 3-phosphate => PGP(15:0/15:1(11Z)) + Hydrogen Ion + Cytidine monophosphate; enzyme: CDP-diacylglycerol--glycerol-3-phosphate 3-phosphatidyltransferase (PGS1)
3. PGP(15:0/15:1(11Z)) + Water => Phosphate + PG(15:0/15:1(11Z)); enzyme: Phosphatidylglycerophosphatase GEP4, mitochondrial (GEP4)
4. PG(15:0/15:1(11Z)) + CDP-DG(15:1(9Z)/25:0) => Cytidine monophosphate + Hydrogen Ion + CL(15:0/15:1(11Z)/15:1(9Z)/25:0); enzyme: Cardiolipin synthase (CRD1)
5. CL(15:0/15:1(11Z)/15:1(9Z)/25:0) => 1-MLCL(0:0/16:0/16:0/16:0); enzyme: Cld1p (N1P9W4)
6. 2-MLCL(16:0/16:0/16:0/0:0) => CL(15:0/15:1(11Z)/15:1(9Z)/25:0); enzyme: Taz1p (N1NWI7)

Proteins:
Probable 1-acyl-sn-glycerol-3-phosphate acyltransferase (SLC1, YDL052C, P33333); Glycerol-3-phosphate O-acyltransferase 1 (GPT1, YBL011W, P32784); Glycerol-3-phosphate O-acyltransferase 2 (GPT2, YKR067W, P36148); Lysophospholipid acyltransferase (ALE1, YOR175C, Q08548); CDP-diacylglycerol--glycerol-3-phosphate 3-phosphatidyltransferase (PGS1, YCL004W, P25578); Phosphatidate cytidylyltransferase (CDS1, YBR029C, P38221); Cardiolipin synthase (CRD1, YDL142C, Q07560); Lipase 5 (TGL5, YOR081C, Q12043); Lipase 4 (TGL4, YKR089C, P36165); Phosphatidylglycerophosphatase GEP4, mitochondrial (GEP4, YHR100C, P38812); Taz1p (N1NWI7); Cld1p (N1P9W4); Mitochondrial distribution and morphology protein 35 (MDM35, YKL053C-A, O60200); Mitochondrial distribution and morphology protein 10 (MDM10, YAL010C, P18409); Maintenance of mitochondrial morphology protein 1 (MMM1, YLL006W, P41800); Mitochondrial distribution and morphology protein 34 (MDM34, YGL219C, P53083); Phosphatidate cytidylyltransferase, mitochondrial (TAM41, YGR046W, P53230); Protein UPS1, mitochondrial (UPS1, YLR193C, Q05776); Lysophosphatidic acid:oleoyl-CoA acyltransferase 1 (LOA1, YPR139C, Q06508); Mitochondrial distribution and morphology protein 12 (MDM12, YOL009C, Q92328)

Metabolites:
Coenzyme A; Glycerol 3-phosphate; Pyrophosphate; LPA(16:0/0:0); Cytidine triphosphate; Palmityl-CoA; Dihydroxyacetone phosphate; Cytidine monophosphate; NADPH; NADP; hexadec-2-enoyl-CoA; palmitoyl-CoA; hydron; water; phosphate; PA(16:0/16:1(9Z)); CL(15:0/15:1(11Z)/15:1(9Z)/25:0); 1-MLCL(0:0/16:0/16:0/16:0); 2-MLCL(16:0/16:0/16:0/0:0); CDP-DG(15:0/15:1(11Z)); CDP-DG(15:1(9Z)/25:0); PA(15:0/15:1(11Z)); PGP(15:0/15:1(11Z)); PG(15:0/15:1(11Z)); Glycerone phosphate

Pathway: Cardiolipin Biosynthesis CL(15:0/15:1(11Z)/15:1(9Z)/25:0) (PW011505)